Tryptophan metabolism in Lachnospiraceae bacterium CIM:MAG 844 / Firmicutes bacterium CAG:95 (metagenomic species pangenome msp_0060)
Subsystem of Gut microbiome atlas model msp_0060, a genome-scale metabolic model of Lachnospiraceae bacterium CIM:MAG 844 / Firmicutes bacterium CAG:95 (metagenomic species pangenome msp_0060). It holds 12 reactions.
The model file names no subsystems; reactions are grouped by the subsystem or pathway that their identifiers have in BiGG, VMH, KEGG or MetaCyc, so a group may be only a fragment of its pathway.

1. L-Tryotophan indole-lyase (deaminating), EC 4.1.99.1
   H2O + L-Tryptophan → NH3 + Pyruvate + indol  (cytosol)

2. L-tryptophan:oxygen 2,3-oxidoreductase (decyclizing), EC 1.13.11.11, 1.13.11.52
   O2 + L-Tryptophan → N-Formylkynurenine  (cytosol)

3. N-Formyl-L-kynurenine amidohydrolase, EC 3.5.1.9
   H2O + N-Formylkynurenine ⇌ Formate + H+ + L-Kynurenine  (cytosol)

4. N-Formylanthranilate amidohydrolase, EC 3.5.1.9
   H2O + Formylanthranilate ⇌ Formate + H+ + Anthranilate  (cytosol)

5. Aryl-formylamine amidohydrolase, EC 3.5.1.9
   H2O + 5-Hydroxy-N-formylkynurenine ⇌ Formate + H+ + 5-Hydroxykynurenine  (cytosol)

6. L-Tryptophan:oxygen 2-oxidoreductase(decarboxylating), EC 1.13.12.3
   O2 + L-Tryptophan → H2O + CO2 + Indole-3-acetamide  (cytosol)

7. Indole-3-acetaldehyde:NAD+ oxidoreductase, EC 1.2.1.3
   H2O + NAD + Indoleacetaldehyde → NADH + 2 H+ + Indoleacetate  (cytosol)

8. 3-Indoleacetonitrile aminohydrolase, EC 3.5.5.1
   2 H2O + 3-Indoleacetonitrile ⇌ NH3 + Indoleacetate  (cytosol)

9. 5-hydroxy-L-tryptophan:oxygen 2,3-dioxygenase (indole-decyclizing), EC 1.13.11.52
   O2 + 5-Hydroxy-L-tryptophan → 5-Hydroxy-N-formylkynurenine  (cytosol)

10. 5-hydroxytryptamine:oxygen 2,3-dioxygenase (indole-decyclizing), EC 1.13.11.52
   O2 + Serotonin → Formyl-5-hydroxykynurenamine  (cytosol)

11. melatonin:oxygen 2,3-dioxygenase (indole-decyclizing), EC 1.13.11.52
   O2 + Melatonin → Formyl-N-acetyl-5-methoxykynurenamine  (cytosol)

12. 5-Hydroxyindoleacetaldehyde:NAD+ oxidoreductase, EC 1.2.1.3
   H2O + NAD + 5-Hydroxyindoleacetaldehyde → NADH + 2 H+ + 5-Hydroxyindoleacetate  (cytosol)